Organism: Bos taurus
Category: Metabolic
Propagated by homology from PW037093

## Description
A triglyceride (TG, triacylglycerol, TAG, or triacylglyceride) is an ester derived from glycerol and three fatty acids. Triglycerides are the main constituents of body fat in humans and other animals, as well as vegetable fat. They are also present in the blood to enable the bidirectional transference of adipose fat and blood glucose from the liver, and are a major component of human skin oils. (Wikipedia) De novo biosynthesis of triglycerides is also known as the phosphatidic acid pathway, and it is mainly associated with the liver and adipose tissue. All membrane-localized enzymes are coloured dark green in the image. First, dihydroxyacetone phosphate (or glycerone phosphate) from glycolysis is used by the cytosolic enzyme glycerol-3-phosphate dehydrogenase [NAD(+)] to synthesize sn-glycerol 3-phosphate. Second, the mitochondrial outer membrane enzyme glycerol-3-phosphate acyltransferase esterifies an acyl-group to the sn-1 position of sn-glycerol 3-phosphate to form 1-acyl-sn-glycerol 3-phosphate (lysophosphatidic acid or LPA). The next three steps are localized to the endoplasmic reticulum membrane. The enzyme 1-acyl-sn-glycerol-3-phosphate acyltransferase converts LPA into phosphatidic acid (1,2-diacyl-sn-glycerol 3-phosphate) by esterifying an acyl-group to the sn-2 position of the glycerol backbone. Next, magnesium-dependent phosphatidate phosphatase catalyzes the conversion of phosphatidic acid into diacylglycerol. Last, the enzyme diacylglycerol O-acyltransferase synthesizes triacylglycerol from diacylglycerol and a fatty acyl-CoA.

## Reactions among these elements
1. Dihydroxyacetone phosphate + NADH => Glycerol 3-phosphate + NAD; catalysed by Glycerol-3-phosphate dehydrogenase [NAD(+)], cytoplasmic (GPD1)
2. Docosanoyl-CoA + Glycerol 3-phosphate => Coenzyme A + LysoPA(22:0/0:0); catalysed by Glycerol-3-phosphate acyltransferase (GNPAT)
3. LysoPA(22:0/0:0) + Eicosanoyl-CoA => Coenzyme A + PA(22:0/20:0); catalysed by 1-Acyl-sn-glycerol-3-phosphate acyltransferase
4. PA(22:0/20:0) + Water => DG(22:0/20:0/0:0) + Phosphate; catalysed by Phosphatidate phosphatase
5. DG(22:0/20:0/0:0) + Anteisopentadecanoyl-CoA => TG(22:0/20:0/a-15:0) + Coenzyme A; catalysed by Diacylglycerol O-acyltransferase

## Proteins
Glycerol-3-phosphate dehydrogenase [NAD(+)], cytoplasmic (GPD1, Q5EA88)

## Metabolites
Anteisopentadecanoyl-CoA; Coenzyme A; DG(22:0/20:0/0:0); Dihydroxyacetone phosphate; Docosanoyl-CoA; Eicosanoyl-CoA; Glycerol 3-phosphate; Hydrogen Ion; LysoPA(22:0/0:0); NAD; NADH; PA(22:0/20:0); Phosphate; TG(22:0/20:0/a-15:0); Water

Pathway: De Novo Triacylglycerol Biosynthesis TG(22:0/20:0/a-15:0) (PW162927)